blankName (saracardoso/Metabolic_Models): Riboflavin metabolism
Organism: Homo sapiens
6 reactions and 13 genes.

1. MAR06509, EC 3.6.1.9, 3.6.1.18
   FAD + H2O -> AMP + FMN + 2 H+  (cytosol)
   Genes: ENPP3 or ENPP1
   Evidence: PMID 11579996, 11946484, 1315502, 5636362, 8881717, 9211338 Closed in the default model.

2. MAR06507, EC 3.1.3.2
   FMN + H2O -> Pi + riboflavin  (cytosol)
   Genes: ACP3 or ACP5 or ACP4 or ACP1 or PXYLP1 or ACP6 or ACP7
   Evidence: PMID 12623014, 14630025

3. MAR06506, EC 2.7.1.26
   ATP + riboflavin -> ADP + FMN + H+  (cytosol)
   Genes: RFK
   Evidence: PMID 12623014, 14630025

4. MAR06508, EC 2.7.7.2
   ATP + FMN + H+ -> FAD + PPi  (cytosol)
   Genes: FLAD1 or LENEP
   Evidence: PMID 16643857, 2157358, 6298797

5. MAR06510, EC 1.5.1.38
   FAD + H+ + NADH -> FADH2 + NAD+  (cytosol)
   Evidence: PMID 10620517 Closed in the default model.

6. MAR06511, EC 1.5.1.30
   FAD + H+ + NADPH -> FADH2 + NADP+  (cytosol)
   Genes: BLVRB
   Evidence: PMID 10620517

Genes: RFK, ACP3, ACP5, ACP4, ACP1, PXYLP1, ACP6, ACP7, FLAD1, LENEP, ENPP3, ENPP1, BLVRB